Histidine metabolism in Leptospirillum ferrooxidans (strain C2-3)
Subsystem of Path2Models BMID000000140604, a genome-scale metabolic model of Leptospirillum ferrooxidans (strain C2-3). It holds 9 reactions and 10 genes.
The model assigns no subsystems; reactions are grouped by the KEGG pathway of their KEGG reaction, so a group may be only a fragment of its pathway. Arrows are two-way because the pipeline did not curate directions.

1. 1-(5-phospho-D-ribosyl)-ATP:diphosphate phospho-alpha-D-ribosyl-transferase, EC 2.4.2.17
   ATP + 5-phosphoribosyl diphosphate <=> diphosphate(3-) + 1-(5-phospho-D-ribosyl)-ATP  (intracellular)
   Genes: LFE_1202 or LFE_2030

2. Phosphoribosyl-ATP pyrophosphohydrolase, EC 3.6.1.31
   H(+) + diphosphate(3-) + 1-(5-phosphoribosyl)-5'-AMP <=> 1-(5-phospho-D-ribosyl)-ATP + H2O  (intracellular)
   Genes: LFE_2023

3. 5-Amino-2-oxopentanoate:2-oxoglutarate aminotransferase, EC 2.6.1.9
   3-(imidazol-4-yl)-2-oxopropyl phosphate(2-) + L-glutamate <=> L-histidinol phosphate(1-) + 2-oxoglutarate  (intracellular)
   Genes: LFE_0819 or LFE_2028

4. D-erythro-1-(Imidazol-4-yl)glycerol 3-phosphate hydro-lyase, EC 4.2.1.19
   3-(imidazol-4-yl)-2-oxopropyl phosphate(2-) + H2O <=> D-erythro-1-(imidazol-4-yl)glycerol 3-phosphate(2-)  (intracellular)
   Genes: LFE_2027

5. R04558, EC 2.4.2.-, 4.1.3.-
   H(+) + D-erythro-1-(imidazol-4-yl)glycerol 3-phosphate(2-) + 5-amino-1-(5-phospho-D-ribosyl)imidazole-4-carboxamide(2-) + L-glutamate <=> 5-[(5-phospho-1-deoxy-D-ribulos-1-ylimino)methylamino]-1-(5-phospho-D-ribosyl)imidazole-4-carboxamide + L-glutamine zwitterion  (intracellular)
   Genes: LFE_2024 or LFE_2026

6. N-(5'-Phospho-D-ribosylformimino)-5-amino-1- (5''-phospho-D-ribosyl)-4-imidazolecarboxamide ketol-isomerase, EC 5.3.1.16
   1-(5-phospho-D-ribosyl)-5-[(5-phospho-D-ribosylamino)methylideneamino]imidazole-4-carboxamide(4-) <=> 5-[(5-phospho-1-deoxy-D-ribulos-1-ylimino)methylamino]-1-(5-phospho-D-ribosyl)imidazole-4-carboxamide  (intracellular)
   Genes: LFE_2025

7. 1-(5-phospho-D-ribosyl)-AMP 1,6-hydrolase, EC 3.5.4.19
   1-(5-phospho-D-ribosyl)-5-[(5-phospho-D-ribosylamino)methylideneamino]imidazole-4-carboxamide(4-) <=> 1-(5-phosphoribosyl)-5'-AMP + H2O  (intracellular)
   Genes: LFE_2023

8. L-histidinal:NAD+ oxidoreductase, EC 1.1.1.23
   H2O + L-histidinal + NAD(+) <=> 2 H(+) + NADH(2-) + L-histidine zwitterion  (intracellular)
   Genes: LFE_2029

9. L-Histidinol:NAD+ oxidoreductase, EC 1.1.1.23
   H(+) + NADH(2-) + L-histidinal <=> L-histidinol(1+) + NAD(+)  (intracellular)
   Genes: LFE_2029